modelKMX_COL (edkerk/pcSecYeastSpecies): Transport (part 3 of 111)
Organism: an organism or community that the file does not name
21465 reactions and 269 genes.
The model file names no subsystems; reactions are grouped by the subsystem or pathway that their identifiers have in BiGG, VMH, KEGG or MetaCyc, so a group may be only a fragment of its pathway.

247. KLMA_10295_ERNG_NG_OSTC_complex ER N-glycosylation (KLMA_10295_ERNG_NG_sec_OSTC_complex)
   2 Glucose(3)Mannose(9)GlucoseNAc(2)-PP-dolichol [endoplasmic reticulum] + KLMA_10295 [endoplasmic reticulum] => 2 dolichyl phosphate[endoplasmic reticulum] + KLMA_10295_G3M9 [endoplasmic reticulum]

248. KLMA_10295_ERNG_FLI_NG_Cwh41p_complex ER Glycan trimming I (KLMA_10295_ERNG_FLI_NG_sec_Cwh41p_complex)
   2 H2O[endoplasmic reticulum] + KLMA_10295_G3M9 [endoplasmic reticulum] => 2 D-glucose[endoplasmic reticulum] + KLMA_10295_G2M9 [endoplasmic reticulum]

249. KLMA_10295_ERNG_FLII_NG_Rot2p_complex ER Glycan trimming II (KLMA_10295_ERNG_FLII_NG_sec_Rot2p_complex)
   2 H2O[endoplasmic reticulum] + KLMA_10295_G2M9 [endoplasmic reticulum] => 2 D-glucose[endoplasmic reticulum] + KLMA_10295_G1M9 [endoplasmic reticulum]

250. KLMA_10295_ERNG_FLIII_NG_Rot2p_complex ER Glycan trimming III (KLMA_10295_ERNG_FLIII_NG_sec_Rot2p_complex)
   2 H2O[endoplasmic reticulum] + KLMA_10295_G1M9 [endoplasmic reticulum] => 2 D-glucose[endoplasmic reticulum] + KLMA_10295_M9 [endoplasmic reticulum]

251. KLMA_10295_ERNG_FLIV_NG_Mns1p_complex ER demanosylation I (KLMA_10295_ERNG_FLIV_NG_sec_Mns1p_complex)
   2 H2O[endoplasmic reticulum] + KLMA_10295_M9 [endoplasmic reticulum] => 2 D-mannose [endoplasmic reticulum] + KLMA_10295_M8 [endoplasmic reticulum]

252. KLMA_10295_M8_COPII_TransM_ERGL1B_sec_Sec12p_Sar1p_Sec23p_Sec24p_Bet1p_Bos1p_complex Pre budding complex forming for soluble proteins (KLMA_10295_COPII_TransM_ERGL1B_sec_Sec12p_Sar1p_Sec23p_Sec24p_Bet1p_Bos1p_complex)
   H2O[endoplasmic reticulum] + GTP [endoplasmic reticulum] + KLMA_10295_M8 [endoplasmic reticulum] => H+[endoplasmic reticulum] + GDP [endoplasmic reticulum] + phosphate [endoplasmic reticulum] + KLMA_10295_M8_COP_coated [endoplasmic reticulum]

253. KLMA_10295_M8_COPII_common_ERGLA_Sec12p_Sar1p_Sec23p_Sec24p_Erv29p COPII formation (KLMA_10295_COPII_ERGL_sec_Sec13p_Sec31p_Sec16p_Sed4p_Sec5p_Sec17p_complex)
   KLMA_10295_M8_COP_coated [endoplasmic reticulum] => KLMA 10295 M8 COP coated [cytoplasm]

254. KLMA_10295_M8_COPII_common_ERGLA_Ypt1p_Uso1p_bug1p_Bet3p_Bet5p_Trs20p_Trs23p_Trs31p_Trs33p COPII fusion (KLMA_10295_COPII_ERGL_sec_Ypt1p_Uso1p_bug1p_Bet3p_Bet5p_Trs20p_Trs23p_Trs31p_Trs33p_complex)
   H2O [cytoplasm] + GTP [cytoplasm] + KLMA 10295 M8 COP coated [cytoplasm] => H+ [cytoplasm] + phosphate [cytoplasm] + GDP [cytoplasm] + KLMA 10295 M8[Golgi] [Golgi]

255. KLMA 10295 M9 ERAD misfold sec Kar2p complex (KLMA_10295_misfold_ERAD_sec_Kar2p_complex)
   12 H2O[endoplasmic reticulum] + 12 ATP [endoplasmic reticulum] + KLMA_10295_M9 [endoplasmic reticulum] => 12 H+[endoplasmic reticulum] + 12 phosphate [endoplasmic reticulum] + 12 ADP [endoplasmic reticulum] + KLMA_10295_M9_misf [endoplasmic reticulum]

256. KLMA_10298_OG_M1_ERNG_NG_OSTC_complex ER N-glycosylation (KLMA_10298_ERNG_NG_sec_OSTC_complex)
   Glucose(3)Mannose(9)GlucoseNAc(2)-PP-dolichol [endoplasmic reticulum] + KLMA_10298_OG_M1 [endoplasmic reticulum] => dolichyl phosphate[endoplasmic reticulum] + KLMA_10298_OG_M1_G3M9 [endoplasmic reticulum]

257. KLMA_10298_OG_M1_ERNG_FLI_NG_Cwh41p_complex ER Glycan trimming I (KLMA_10298_ERNG_FLI_NG_sec_Cwh41p_complex)
   H2O[endoplasmic reticulum] + KLMA_10298_OG_M1_G3M9 [endoplasmic reticulum] => D-glucose[endoplasmic reticulum] + KLMA_10298_OG_M1_G2M9 [endoplasmic reticulum]

258. KLMA_10298_OG_M1_ERNG_FLII_NG_Rot2p_complex ER Glycan trimming II (KLMA_10298_ERNG_FLII_NG_sec_Rot2p_complex)
   H2O[endoplasmic reticulum] + KLMA_10298_OG_M1_G2M9 [endoplasmic reticulum] => D-glucose[endoplasmic reticulum] + KLMA_10298_OG_M1_G1M9 [endoplasmic reticulum]

259. KLMA_10298_OG_M1_ERNG_FLIII_NG_Rot2p_complex ER Glycan trimming III (KLMA_10298_ERNG_FLIII_NG_sec_Rot2p_complex)
   H2O[endoplasmic reticulum] + KLMA_10298_OG_M1_G1M9 [endoplasmic reticulum] => D-glucose[endoplasmic reticulum] + KLMA_10298_OG_M1_M9 [endoplasmic reticulum]

260. KLMA_10298_OG_M1_ERNG_FLIV_NG_Mns1p_complex ER demanosylation I (KLMA_10298_ERNG_FLIV_NG_sec_Mns1p_complex)
   H2O[endoplasmic reticulum] + KLMA_10298_OG_M1_M9 [endoplasmic reticulum] => D-mannose [endoplasmic reticulum] + KLMA_10298_OG_M1_M8 [endoplasmic reticulum]

261. KLMA_10298_OG_M1_M8_COPII_TransM_ERGL1B_sec_Sec12p_Sar1p_Sec23p_Sec24p_Bet1p_Bos1p_complex Pre budding complex forming for soluble proteins (KLMA_10298_COPII_TransM_ERGL1B_sec_Sec12p_Sar1p_Sec23p_Sec24p_Bet1p_Bos1p_complex)
   H2O[endoplasmic reticulum] + GTP [endoplasmic reticulum] + KLMA_10298_OG_M1_M8 [endoplasmic reticulum] => H+[endoplasmic reticulum] + GDP [endoplasmic reticulum] + phosphate [endoplasmic reticulum] + KLMA_10298_OG_M1_M8_COP_coated [endoplasmic reticulum]

262. KLMA_10298_OG_M1_M8_COPII_common_ERGLA_Sec12p_Sar1p_Sec23p_Sec24p_Erv29p COPII formation (KLMA_10298_COPII_ERGL_sec_Sec13p_Sec31p_Sec16p_Sed4p_Sec5p_Sec17p_complex)
   KLMA_10298_OG_M1_M8_COP_coated [endoplasmic reticulum] => KLMA 10298 OG M1 M8 COP coated [cytoplasm]

263. KLMA_10298_OG_M1_M8_COPII_common_ERGLA_Ypt1p_Uso1p_bug1p_Bet3p_Bet5p_Trs20p_Trs23p_Trs31p_Trs33p COPII fusion (KLMA_10298_COPII_ERGL_sec_Ypt1p_Uso1p_bug1p_Bet3p_Bet5p_Trs20p_Trs23p_Trs31p_Trs33p_complex)
   H2O [cytoplasm] + GTP [cytoplasm] + KLMA 10298 OG M1 M8 COP coated [cytoplasm] => H+ [cytoplasm] + phosphate [cytoplasm] + GDP [cytoplasm] + KLMA 10298 OG M1 M8[Golgi] [Golgi]

264. KLMA 10298 OG M1 M9 ERAD misfold sec Kar2p complex (KLMA_10298_misfold_ERAD_sec_Kar2p_complex)
   13 H2O[endoplasmic reticulum] + 13 ATP [endoplasmic reticulum] + KLMA_10298_OG_M1_M9 [endoplasmic reticulum] => 13 H+[endoplasmic reticulum] + 13 phosphate [endoplasmic reticulum] + 13 ADP [endoplasmic reticulum] + KLMA_10298_OG_M1_M9_misf [endoplasmic reticulum]

265. KLMA_10311_OG_M1_ERNG_NG_OSTC_complex ER N-glycosylation (KLMA_10311_ERNG_NG_sec_OSTC_complex)
   Glucose(3)Mannose(9)GlucoseNAc(2)-PP-dolichol [endoplasmic reticulum] + KLMA_10311_OG_M1 [endoplasmic reticulum] => dolichyl phosphate[endoplasmic reticulum] + KLMA_10311_OG_M1_G3M9 [endoplasmic reticulum]

266. KLMA_10311_OG_M1_ERNG_FLI_NG_Cwh41p_complex ER Glycan trimming I (KLMA_10311_ERNG_FLI_NG_sec_Cwh41p_complex)
   H2O[endoplasmic reticulum] + KLMA_10311_OG_M1_G3M9 [endoplasmic reticulum] => D-glucose[endoplasmic reticulum] + KLMA_10311_OG_M1_G2M9 [endoplasmic reticulum]

267. KLMA_10311_OG_M1_ERNG_FLII_NG_Rot2p_complex ER Glycan trimming II (KLMA_10311_ERNG_FLII_NG_sec_Rot2p_complex)
   H2O[endoplasmic reticulum] + KLMA_10311_OG_M1_G2M9 [endoplasmic reticulum] => D-glucose[endoplasmic reticulum] + KLMA_10311_OG_M1_G1M9 [endoplasmic reticulum]

268. KLMA_10311_OG_M1_ERNG_FLIII_NG_Rot2p_complex ER Glycan trimming III (KLMA_10311_ERNG_FLIII_NG_sec_Rot2p_complex)
   H2O[endoplasmic reticulum] + KLMA_10311_OG_M1_G1M9 [endoplasmic reticulum] => D-glucose[endoplasmic reticulum] + KLMA_10311_OG_M1_M9 [endoplasmic reticulum]

269. KLMA_10311_OG_M1_ERNG_FLIV_NG_Mns1p_complex ER demanosylation I (KLMA_10311_ERNG_FLIV_NG_sec_Mns1p_complex)
   H2O[endoplasmic reticulum] + KLMA_10311_OG_M1_M9 [endoplasmic reticulum] => D-mannose [endoplasmic reticulum] + KLMA_10311_OG_M1_M8 [endoplasmic reticulum]

270. KLMA_10311_OG_M1_M8_COPII_TransM_ERGL1B_sec_Sec12p_Sar1p_Sec23p_Sec24p_Bet1p_Bos1p_complex Pre budding complex forming for soluble proteins (KLMA_10311_COPII_TransM_ERGL1B_sec_Sec12p_Sar1p_Sec23p_Sec24p_Bet1p_Bos1p_complex)
   H2O[endoplasmic reticulum] + GTP [endoplasmic reticulum] + KLMA_10311_OG_M1_M8 [endoplasmic reticulum] => H+[endoplasmic reticulum] + GDP [endoplasmic reticulum] + phosphate [endoplasmic reticulum] + KLMA_10311_OG_M1_M8_COP_coated [endoplasmic reticulum]

271. KLMA_10311_OG_M1_M8_COPII_common_ERGLA_Sec12p_Sar1p_Sec23p_Sec24p_Erv29p COPII formation (KLMA_10311_COPII_ERGL_sec_Sec13p_Sec31p_Sec16p_Sed4p_Sec5p_Sec17p_complex)
   KLMA_10311_OG_M1_M8_COP_coated [endoplasmic reticulum] => KLMA 10311 OG M1 M8 COP coated [cytoplasm]

272. KLMA_10311_OG_M1_M8_COPII_common_ERGLA_Ypt1p_Uso1p_bug1p_Bet3p_Bet5p_Trs20p_Trs23p_Trs31p_Trs33p COPII fusion (KLMA_10311_COPII_ERGL_sec_Ypt1p_Uso1p_bug1p_Bet3p_Bet5p_Trs20p_Trs23p_Trs31p_Trs33p_complex)
   H2O [cytoplasm] + GTP [cytoplasm] + KLMA 10311 OG M1 M8 COP coated [cytoplasm] => H+ [cytoplasm] + phosphate [cytoplasm] + GDP [cytoplasm] + KLMA 10311 OG M1 M8[Golgi] [Golgi]

273. KLMA 10311 OG M1 M9 ERAD misfold sec Kar2p complex (KLMA_10311_misfold_ERAD_sec_Kar2p_complex)
   13 H2O[endoplasmic reticulum] + 13 ATP [endoplasmic reticulum] + KLMA_10311_OG_M1_M9 [endoplasmic reticulum] => 13 H+[endoplasmic reticulum] + 13 phosphate [endoplasmic reticulum] + 13 ADP [endoplasmic reticulum] + KLMA_10311_OG_M1_M9_misf [endoplasmic reticulum]

274. KLMA_10350_ERNG_NG_OSTC_complex ER N-glycosylation (KLMA_10350_ERNG_NG_sec_OSTC_complex)
   3 Glucose(3)Mannose(9)GlucoseNAc(2)-PP-dolichol [endoplasmic reticulum] + KLMA_10350 [endoplasmic reticulum] => 3 dolichyl phosphate[endoplasmic reticulum] + KLMA_10350_G3M9 [endoplasmic reticulum]

275. KLMA_10350_ERNG_FLI_NG_Cwh41p_complex ER Glycan trimming I (KLMA_10350_ERNG_FLI_NG_sec_Cwh41p_complex)
   3 H2O[endoplasmic reticulum] + KLMA_10350_G3M9 [endoplasmic reticulum] => 3 D-glucose[endoplasmic reticulum] + KLMA_10350_G2M9 [endoplasmic reticulum]

276. KLMA_10350_ERNG_FLII_NG_Rot2p_complex ER Glycan trimming II (KLMA_10350_ERNG_FLII_NG_sec_Rot2p_complex)
   3 H2O[endoplasmic reticulum] + KLMA_10350_G2M9 [endoplasmic reticulum] => 3 D-glucose[endoplasmic reticulum] + KLMA_10350_G1M9 [endoplasmic reticulum]

277. KLMA_10350_ERNG_FLIII_NG_Rot2p_complex ER Glycan trimming III (KLMA_10350_ERNG_FLIII_NG_sec_Rot2p_complex)
   3 H2O[endoplasmic reticulum] + KLMA_10350_G1M9 [endoplasmic reticulum] => 3 D-glucose[endoplasmic reticulum] + KLMA_10350_M9 [endoplasmic reticulum]

278. KLMA_10350_ERNG_FLIV_NG_Mns1p_complex ER demanosylation I (KLMA_10350_ERNG_FLIV_NG_sec_Mns1p_complex)
   3 H2O[endoplasmic reticulum] + KLMA_10350_M9 [endoplasmic reticulum] => 3 D-mannose [endoplasmic reticulum] + KLMA_10350_M8 [endoplasmic reticulum]

279. KLMA_10350_M8_s_COPII_normal_ERGL1A_sec_Sec12p_Sar1p_Sec23p_Sec24p_Erv29p_Bet1p_Bos1p_complex Pre budding complex forming for soluble proteins (KLMA_10350_COPII_normal_ERGL1A_sec_Sec12p_Sar1p_Sec23p_Sec24p_Erv29p_Bet1p_Bos1p_complex)
   H2O[endoplasmic reticulum] + GTP [endoplasmic reticulum] + KLMA_10350_M8 [endoplasmic reticulum] => H+[endoplasmic reticulum] + GDP [endoplasmic reticulum] + phosphate [endoplasmic reticulum] + KLMA_10350_M8_COP_coated [endoplasmic reticulum]

280. KLMA_10350_M8_COPII_common_ERGLA_Sec12p_Sar1p_Sec23p_Sec24p_Erv29p COPII formation (KLMA_10350_COPII_ERGL_sec_Sec13p_Sec31p_Sec16p_Sed4p_Sec5p_Sec17p_complex)
   KLMA_10350_M8_COP_coated [endoplasmic reticulum] => KLMA 10350 M8 COP coated [cytoplasm]

281. KLMA_10350_M8_COPII_common_ERGLA_Ypt1p_Uso1p_bug1p_Bet3p_Bet5p_Trs20p_Trs23p_Trs31p_Trs33p COPII fusion (KLMA_10350_COPII_ERGL_sec_Ypt1p_Uso1p_bug1p_Bet3p_Bet5p_Trs20p_Trs23p_Trs31p_Trs33p_complex)
   H2O [cytoplasm] + GTP [cytoplasm] + KLMA 10350 M8 COP coated [cytoplasm] => H+ [cytoplasm] + phosphate [cytoplasm] + GDP [cytoplasm] + KLMA 10350 M8[Golgi] [Golgi]

282. KLMA 10350 M9 ERAD misfold sec Kar2p complex (KLMA_10350_misfold_ERAD_sec_Kar2p_complex)
   11 H2O[endoplasmic reticulum] + 11 ATP [endoplasmic reticulum] + KLMA_10350_M9 [endoplasmic reticulum] => 11 H+[endoplasmic reticulum] + 11 phosphate [endoplasmic reticulum] + 11 ADP [endoplasmic reticulum] + KLMA_10350_M9_misf [endoplasmic reticulum]

283. KLMA_10370_OG_M1_ERNG_NG_OSTC_complex ER N-glycosylation (KLMA_10370_ERNG_NG_sec_OSTC_complex)
   2 Glucose(3)Mannose(9)GlucoseNAc(2)-PP-dolichol [endoplasmic reticulum] + KLMA_10370_OG_M1 [endoplasmic reticulum] => 2 dolichyl phosphate[endoplasmic reticulum] + KLMA_10370_OG_M1_G3M9 [endoplasmic reticulum]

284. KLMA_10370_OG_M1_ERNG_FLI_NG_Cwh41p_complex ER Glycan trimming I (KLMA_10370_ERNG_FLI_NG_sec_Cwh41p_complex)
   2 H2O[endoplasmic reticulum] + KLMA_10370_OG_M1_G3M9 [endoplasmic reticulum] => 2 D-glucose[endoplasmic reticulum] + KLMA_10370_OG_M1_G2M9 [endoplasmic reticulum]

285. KLMA_10370_OG_M1_ERNG_FLII_NG_Rot2p_complex ER Glycan trimming II (KLMA_10370_ERNG_FLII_NG_sec_Rot2p_complex)
   2 H2O[endoplasmic reticulum] + KLMA_10370_OG_M1_G2M9 [endoplasmic reticulum] => 2 D-glucose[endoplasmic reticulum] + KLMA_10370_OG_M1_G1M9 [endoplasmic reticulum]

286. KLMA_10370_OG_M1_ERNG_FLIII_NG_Rot2p_complex ER Glycan trimming III (KLMA_10370_ERNG_FLIII_NG_sec_Rot2p_complex)
   2 H2O[endoplasmic reticulum] + KLMA_10370_OG_M1_G1M9 [endoplasmic reticulum] => 2 D-glucose[endoplasmic reticulum] + KLMA_10370_OG_M1_M9 [endoplasmic reticulum]

287. KLMA_10370_OG_M1_ERNG_FLIV_NG_Mns1p_complex ER demanosylation I (KLMA_10370_ERNG_FLIV_NG_sec_Mns1p_complex)
   2 H2O[endoplasmic reticulum] + KLMA_10370_OG_M1_M9 [endoplasmic reticulum] => 2 D-mannose [endoplasmic reticulum] + KLMA_10370_OG_M1_M8 [endoplasmic reticulum]

288. KLMA_10370_OG_M1_M8_COPII_TransM_ERGL1B_sec_Sec12p_Sar1p_Sec23p_Sec24p_Bet1p_Bos1p_complex Pre budding complex forming for soluble proteins (KLMA_10370_COPII_TransM_ERGL1B_sec_Sec12p_Sar1p_Sec23p_Sec24p_Bet1p_Bos1p_complex)
   H2O[endoplasmic reticulum] + GTP [endoplasmic reticulum] + KLMA_10370_OG_M1_M8 [endoplasmic reticulum] => H+[endoplasmic reticulum] + GDP [endoplasmic reticulum] + phosphate [endoplasmic reticulum] + KLMA_10370_OG_M1_M8_COP_coated [endoplasmic reticulum]

289. KLMA_10370_OG_M1_M8_COPII_common_ERGLA_Sec12p_Sar1p_Sec23p_Sec24p_Erv29p COPII formation (KLMA_10370_COPII_ERGL_sec_Sec13p_Sec31p_Sec16p_Sed4p_Sec5p_Sec17p_complex)
   KLMA_10370_OG_M1_M8_COP_coated [endoplasmic reticulum] => KLMA 10370 OG M1 M8 COP coated [cytoplasm]

290. KLMA_10370_OG_M1_M8_COPII_common_ERGLA_Ypt1p_Uso1p_bug1p_Bet3p_Bet5p_Trs20p_Trs23p_Trs31p_Trs33p COPII fusion (KLMA_10370_COPII_ERGL_sec_Ypt1p_Uso1p_bug1p_Bet3p_Bet5p_Trs20p_Trs23p_Trs31p_Trs33p_complex)
   H2O [cytoplasm] + GTP [cytoplasm] + KLMA 10370 OG M1 M8 COP coated [cytoplasm] => H+ [cytoplasm] + phosphate [cytoplasm] + GDP [cytoplasm] + KLMA 10370 OG M1 M8[Golgi] [Golgi]

291. KLMA 10370 OG M1 M9 ERAD misfold sec Kar2p complex (KLMA_10370_misfold_ERAD_sec_Kar2p_complex)
   11 H2O[endoplasmic reticulum] + 11 ATP [endoplasmic reticulum] + KLMA_10370_OG_M1_M9 [endoplasmic reticulum] => 11 H+[endoplasmic reticulum] + 11 phosphate [endoplasmic reticulum] + 11 ADP [endoplasmic reticulum] + KLMA_10370_OG_M1_M9_misf [endoplasmic reticulum]

292. KLMA_10498_ERNG_NG_OSTC_complex ER N-glycosylation (KLMA_10498_ERNG_NG_sec_OSTC_complex)
   3 Glucose(3)Mannose(9)GlucoseNAc(2)-PP-dolichol [endoplasmic reticulum] + KLMA_10498 [endoplasmic reticulum] => 3 dolichyl phosphate[endoplasmic reticulum] + KLMA_10498_G3M9 [endoplasmic reticulum]

293. KLMA_10498_ERNG_FLI_NG_Cwh41p_complex ER Glycan trimming I (KLMA_10498_ERNG_FLI_NG_sec_Cwh41p_complex)
   3 H2O[endoplasmic reticulum] + KLMA_10498_G3M9 [endoplasmic reticulum] => 3 D-glucose[endoplasmic reticulum] + KLMA_10498_G2M9 [endoplasmic reticulum]

294. KLMA_10498_ERNG_FLII_NG_Rot2p_complex ER Glycan trimming II (KLMA_10498_ERNG_FLII_NG_sec_Rot2p_complex)
   3 H2O[endoplasmic reticulum] + KLMA_10498_G2M9 [endoplasmic reticulum] => 3 D-glucose[endoplasmic reticulum] + KLMA_10498_G1M9 [endoplasmic reticulum]

295. KLMA_10498_ERNG_FLIII_NG_Rot2p_complex ER Glycan trimming III (KLMA_10498_ERNG_FLIII_NG_sec_Rot2p_complex)
   3 H2O[endoplasmic reticulum] + KLMA_10498_G1M9 [endoplasmic reticulum] => 3 D-glucose[endoplasmic reticulum] + KLMA_10498_M9 [endoplasmic reticulum]

296. KLMA_10498_ERNG_FLIV_NG_Mns1p_complex ER demanosylation I (KLMA_10498_ERNG_FLIV_NG_sec_Mns1p_complex)
   3 H2O[endoplasmic reticulum] + KLMA_10498_M9 [endoplasmic reticulum] => 3 D-mannose [endoplasmic reticulum] + KLMA_10498_M8 [endoplasmic reticulum]

297. KLMA_10498_M8_COPII_TransM_ERGL1B_sec_Sec12p_Sar1p_Sec23p_Sec24p_Bet1p_Bos1p_complex Pre budding complex forming for soluble proteins (KLMA_10498_COPII_TransM_ERGL1B_sec_Sec12p_Sar1p_Sec23p_Sec24p_Bet1p_Bos1p_complex)
   H2O[endoplasmic reticulum] + GTP [endoplasmic reticulum] + KLMA_10498_M8 [endoplasmic reticulum] => H+[endoplasmic reticulum] + GDP [endoplasmic reticulum] + phosphate [endoplasmic reticulum] + KLMA_10498_M8_COP_coated [endoplasmic reticulum]

298. KLMA_10498_M8_COPII_common_ERGLA_Sec12p_Sar1p_Sec23p_Sec24p_Erv29p COPII formation (KLMA_10498_COPII_ERGL_sec_Sec13p_Sec31p_Sec16p_Sed4p_Sec5p_Sec17p_complex)
   KLMA_10498_M8_COP_coated [endoplasmic reticulum] => KLMA 10498 M8 COP coated [cytoplasm]

299. KLMA_10498_M8_COPII_common_ERGLA_Ypt1p_Uso1p_bug1p_Bet3p_Bet5p_Trs20p_Trs23p_Trs31p_Trs33p COPII fusion (KLMA_10498_COPII_ERGL_sec_Ypt1p_Uso1p_bug1p_Bet3p_Bet5p_Trs20p_Trs23p_Trs31p_Trs33p_complex)
   H2O [cytoplasm] + GTP [cytoplasm] + KLMA 10498 M8 COP coated [cytoplasm] => H+ [cytoplasm] + phosphate [cytoplasm] + GDP [cytoplasm] + KLMA 10498 M8[Golgi] [Golgi]

300. KLMA 10498 M9 ERAD misfold sec Kar2p complex (KLMA_10498_misfold_ERAD_sec_Kar2p_complex)
   14 H2O[endoplasmic reticulum] + 14 ATP [endoplasmic reticulum] + KLMA_10498_M9 [endoplasmic reticulum] => 14 H+[endoplasmic reticulum] + 14 phosphate [endoplasmic reticulum] + 14 ADP [endoplasmic reticulum] + KLMA_10498_M9_misf [endoplasmic reticulum]

301. KLMA_10508_ERNG_NG_OSTC_complex ER N-glycosylation (KLMA_10508_ERNG_NG_sec_OSTC_complex)
   Glucose(3)Mannose(9)GlucoseNAc(2)-PP-dolichol [endoplasmic reticulum] + KLMA_10508 [endoplasmic reticulum] => dolichyl phosphate[endoplasmic reticulum] + KLMA_10508_G3M9 [endoplasmic reticulum]

302. KLMA_10508_ERNG_FLI_NG_Cwh41p_complex ER Glycan trimming I (KLMA_10508_ERNG_FLI_NG_sec_Cwh41p_complex)
   H2O[endoplasmic reticulum] + KLMA_10508_G3M9 [endoplasmic reticulum] => D-glucose[endoplasmic reticulum] + KLMA_10508_G2M9 [endoplasmic reticulum]

303. KLMA_10508_ERNG_FLII_NG_Rot2p_complex ER Glycan trimming II (KLMA_10508_ERNG_FLII_NG_sec_Rot2p_complex)
   H2O[endoplasmic reticulum] + KLMA_10508_G2M9 [endoplasmic reticulum] => D-glucose[endoplasmic reticulum] + KLMA_10508_G1M9 [endoplasmic reticulum]

304. KLMA_10508_ERNG_FLIII_NG_Rot2p_complex ER Glycan trimming III (KLMA_10508_ERNG_FLIII_NG_sec_Rot2p_complex)
   H2O[endoplasmic reticulum] + KLMA_10508_G1M9 [endoplasmic reticulum] => D-glucose[endoplasmic reticulum] + KLMA_10508_M9 [endoplasmic reticulum]

305. KLMA_10508_ERNG_FLIV_NG_Mns1p_complex ER demanosylation I (KLMA_10508_ERNG_FLIV_NG_sec_Mns1p_complex)
   H2O[endoplasmic reticulum] + KLMA_10508_M9 [endoplasmic reticulum] => D-mannose [endoplasmic reticulum] + KLMA_10508_M8 [endoplasmic reticulum]

306. KLMA_10508_M8_s_COPII_normal_ERGL1A_sec_Sec12p_Sar1p_Sec23p_Sec24p_Erv29p_Bet1p_Bos1p_complex Pre budding complex forming for soluble proteins (KLMA_10508_COPII_normal_ERGL1A_sec_Sec12p_Sar1p_Sec23p_Sec24p_Erv29p_Bet1p_Bos1p_complex)
   H2O[endoplasmic reticulum] + GTP [endoplasmic reticulum] + KLMA_10508_M8 [endoplasmic reticulum] => H+[endoplasmic reticulum] + GDP [endoplasmic reticulum] + phosphate [endoplasmic reticulum] + KLMA_10508_M8_COP_coated [endoplasmic reticulum]

307. KLMA_10508_M8_COPII_common_ERGLA_Sec12p_Sar1p_Sec23p_Sec24p_Erv29p COPII formation (KLMA_10508_COPII_ERGL_sec_Sec13p_Sec31p_Sec16p_Sed4p_Sec5p_Sec17p_complex)
   KLMA_10508_M8_COP_coated [endoplasmic reticulum] => KLMA 10508 M8 COP coated [cytoplasm]

308. KLMA_10508_M8_COPII_common_ERGLA_Ypt1p_Uso1p_bug1p_Bet3p_Bet5p_Trs20p_Trs23p_Trs31p_Trs33p COPII fusion (KLMA_10508_COPII_ERGL_sec_Ypt1p_Uso1p_bug1p_Bet3p_Bet5p_Trs20p_Trs23p_Trs31p_Trs33p_complex)
   H2O [cytoplasm] + GTP [cytoplasm] + KLMA 10508 M8 COP coated [cytoplasm] => H+ [cytoplasm] + phosphate [cytoplasm] + GDP [cytoplasm] + KLMA 10508 M8[Golgi] [Golgi]

309. KLMA 10508 M9 ERAD misfold sec Kar2p complex (KLMA_10508_misfold_ERAD_sec_Kar2p_complex)
   15 H2O[endoplasmic reticulum] + 15 ATP [endoplasmic reticulum] + KLMA_10508_M9 [endoplasmic reticulum] => 15 H+[endoplasmic reticulum] + 15 phosphate [endoplasmic reticulum] + 15 ADP [endoplasmic reticulum] + KLMA_10508_M9_misf [endoplasmic reticulum]

310. KLMA_10516_ERNG_NG_OSTC_complex ER N-glycosylation (KLMA_10516_ERNG_NG_sec_OSTC_complex)
   Glucose(3)Mannose(9)GlucoseNAc(2)-PP-dolichol [endoplasmic reticulum] + KLMA_10516 [endoplasmic reticulum] => dolichyl phosphate[endoplasmic reticulum] + KLMA_10516_G3M9 [endoplasmic reticulum]

311. KLMA_10516_ERNG_FLI_NG_Cwh41p_complex ER Glycan trimming I (KLMA_10516_ERNG_FLI_NG_sec_Cwh41p_complex)
   H2O[endoplasmic reticulum] + KLMA_10516_G3M9 [endoplasmic reticulum] => D-glucose[endoplasmic reticulum] + KLMA_10516_G2M9 [endoplasmic reticulum]

312. KLMA_10516_ERNG_FLII_NG_Rot2p_complex ER Glycan trimming II (KLMA_10516_ERNG_FLII_NG_sec_Rot2p_complex)
   H2O[endoplasmic reticulum] + KLMA_10516_G2M9 [endoplasmic reticulum] => D-glucose[endoplasmic reticulum] + KLMA_10516_G1M9 [endoplasmic reticulum]

313. KLMA_10516_ERNG_FLIII_NG_Rot2p_complex ER Glycan trimming III (KLMA_10516_ERNG_FLIII_NG_sec_Rot2p_complex)
   H2O[endoplasmic reticulum] + KLMA_10516_G1M9 [endoplasmic reticulum] => D-glucose[endoplasmic reticulum] + KLMA_10516_M9 [endoplasmic reticulum]

314. KLMA_10516_ERNG_FLIV_NG_Mns1p_complex ER demanosylation I (KLMA_10516_ERNG_FLIV_NG_sec_Mns1p_complex)
   H2O[endoplasmic reticulum] + KLMA_10516_M9 [endoplasmic reticulum] => D-mannose [endoplasmic reticulum] + KLMA_10516_M8 [endoplasmic reticulum]

315. KLMA_10516_M8_s_COPII_normal_ERGL1A_sec_Sec12p_Sar1p_Sec23p_Sec24p_Erv29p_Bet1p_Bos1p_complex Pre budding complex forming for soluble proteins (KLMA_10516_COPII_normal_ERGL1A_sec_Sec12p_Sar1p_Sec23p_Sec24p_Erv29p_Bet1p_Bos1p_complex)
   H2O[endoplasmic reticulum] + GTP [endoplasmic reticulum] + KLMA_10516_M8 [endoplasmic reticulum] => H+[endoplasmic reticulum] + GDP [endoplasmic reticulum] + phosphate [endoplasmic reticulum] + KLMA_10516_M8_COP_coated [endoplasmic reticulum]

316. KLMA_10516_M8_COPII_common_ERGLA_Sec12p_Sar1p_Sec23p_Sec24p_Erv29p COPII formation (KLMA_10516_COPII_ERGL_sec_Sec13p_Sec31p_Sec16p_Sed4p_Sec5p_Sec17p_complex)
   KLMA_10516_M8_COP_coated [endoplasmic reticulum] => KLMA 10516 M8 COP coated [cytoplasm]

317. KLMA_10516_M8_COPII_common_ERGLA_Ypt1p_Uso1p_bug1p_Bet3p_Bet5p_Trs20p_Trs23p_Trs31p_Trs33p COPII fusion (KLMA_10516_COPII_ERGL_sec_Ypt1p_Uso1p_bug1p_Bet3p_Bet5p_Trs20p_Trs23p_Trs31p_Trs33p_complex)
   H2O [cytoplasm] + GTP [cytoplasm] + KLMA 10516 M8 COP coated [cytoplasm] => H+ [cytoplasm] + phosphate [cytoplasm] + GDP [cytoplasm] + KLMA 10516 M8[Golgi] [Golgi]

318. KLMA 10516 M9 ERAD misfold sec Kar2p complex (KLMA_10516_misfold_ERAD_sec_Kar2p_complex)
   10 H2O[endoplasmic reticulum] + 10 ATP [endoplasmic reticulum] + KLMA_10516_M9 [endoplasmic reticulum] => 10 H+[endoplasmic reticulum] + 10 phosphate [endoplasmic reticulum] + 10 ADP [endoplasmic reticulum] + KLMA_10516_M9_misf [endoplasmic reticulum]

319. KLMA_10518_OG_M1_ERNG_NG_OSTC_complex ER N-glycosylation (KLMA_10518_ERNG_NG_sec_OSTC_complex)
   12 Glucose(3)Mannose(9)GlucoseNAc(2)-PP-dolichol [endoplasmic reticulum] + KLMA_10518_OG_M1 [endoplasmic reticulum] => 12 dolichyl phosphate[endoplasmic reticulum] + KLMA_10518_OG_M1_G3M9 [endoplasmic reticulum]

320. KLMA_10518_OG_M1_ERNG_FLI_NG_Cwh41p_complex ER Glycan trimming I (KLMA_10518_ERNG_FLI_NG_sec_Cwh41p_complex)
   12 H2O[endoplasmic reticulum] + KLMA_10518_OG_M1_G3M9 [endoplasmic reticulum] => 12 D-glucose[endoplasmic reticulum] + KLMA_10518_OG_M1_G2M9 [endoplasmic reticulum]

321. KLMA_10518_OG_M1_ERNG_FLII_NG_Rot2p_complex ER Glycan trimming II (KLMA_10518_ERNG_FLII_NG_sec_Rot2p_complex)
   12 H2O[endoplasmic reticulum] + KLMA_10518_OG_M1_G2M9 [endoplasmic reticulum] => 12 D-glucose[endoplasmic reticulum] + KLMA_10518_OG_M1_G1M9 [endoplasmic reticulum]

322. KLMA_10518_OG_M1_ERNG_FLIII_NG_Rot2p_complex ER Glycan trimming III (KLMA_10518_ERNG_FLIII_NG_sec_Rot2p_complex)
   12 H2O[endoplasmic reticulum] + KLMA_10518_OG_M1_G1M9 [endoplasmic reticulum] => 12 D-glucose[endoplasmic reticulum] + KLMA_10518_OG_M1_M9 [endoplasmic reticulum]

323. KLMA_10518_OG_M1_ERNG_FLIV_NG_Mns1p_complex ER demanosylation I (KLMA_10518_ERNG_FLIV_NG_sec_Mns1p_complex)
   12 H2O[endoplasmic reticulum] + KLMA_10518_OG_M1_M9 [endoplasmic reticulum] => 12 D-mannose [endoplasmic reticulum] + KLMA_10518_OG_M1_M8 [endoplasmic reticulum]

324. KLMA_10518_OG_M1_M8_s_COPII_normal_ERGL1A_sec_Sec12p_Sar1p_Sec23p_Sec24p_Erv29p_Bet1p_Bos1p_complex Pre budding complex forming for soluble proteins (KLMA_10518_COPII_normal_ERGL1A_sec_Sec12p_Sar1p_Sec23p_Sec24p_Erv29p_Bet1p_Bos1p_complex)
   H2O[endoplasmic reticulum] + GTP [endoplasmic reticulum] + KLMA_10518_OG_M1_M8 [endoplasmic reticulum] => H+[endoplasmic reticulum] + GDP [endoplasmic reticulum] + phosphate [endoplasmic reticulum] + KLMA_10518_OG_M1_M8_COP_coated [endoplasmic reticulum]

325. KLMA_10518_OG_M1_M8_COPII_common_ERGLA_Sec12p_Sar1p_Sec23p_Sec24p_Erv29p COPII formation (KLMA_10518_COPII_ERGL_sec_Sec13p_Sec31p_Sec16p_Sed4p_Sec5p_Sec17p_complex)
   KLMA_10518_OG_M1_M8_COP_coated [endoplasmic reticulum] => KLMA 10518 OG M1 M8 COP coated [cytoplasm]

326. KLMA_10518_OG_M1_M8_COPII_common_ERGLA_Ypt1p_Uso1p_bug1p_Bet3p_Bet5p_Trs20p_Trs23p_Trs31p_Trs33p COPII fusion (KLMA_10518_COPII_ERGL_sec_Ypt1p_Uso1p_bug1p_Bet3p_Bet5p_Trs20p_Trs23p_Trs31p_Trs33p_complex)
   H2O [cytoplasm] + GTP [cytoplasm] + KLMA 10518 OG M1 M8 COP coated [cytoplasm] => H+ [cytoplasm] + phosphate [cytoplasm] + GDP [cytoplasm] + KLMA 10518 OG M1 M8[Golgi] [Golgi]

327. KLMA 10518 OG M1 M9 ERAD misfold sec Kar2p complex (KLMA_10518_misfold_ERAD_sec_Kar2p_complex)
   14 H2O[endoplasmic reticulum] + 14 ATP [endoplasmic reticulum] + KLMA_10518_OG_M1_M9 [endoplasmic reticulum] => 14 H+[endoplasmic reticulum] + 14 phosphate [endoplasmic reticulum] + 14 ADP [endoplasmic reticulum] + KLMA_10518_OG_M1_M9_misf [endoplasmic reticulum]

328. KLMA_10527_OG_M1_ERNG_NG_OSTC_complex ER N-glycosylation (KLMA_10527_ERNG_NG_sec_OSTC_complex)
   Glucose(3)Mannose(9)GlucoseNAc(2)-PP-dolichol [endoplasmic reticulum] + KLMA_10527_OG_M1 [endoplasmic reticulum] => dolichyl phosphate[endoplasmic reticulum] + KLMA_10527_OG_M1_G3M9 [endoplasmic reticulum]

329. KLMA_10527_OG_M1_ERNG_FLI_NG_Cwh41p_complex ER Glycan trimming I (KLMA_10527_ERNG_FLI_NG_sec_Cwh41p_complex)
   H2O[endoplasmic reticulum] + KLMA_10527_OG_M1_G3M9 [endoplasmic reticulum] => D-glucose[endoplasmic reticulum] + KLMA_10527_OG_M1_G2M9 [endoplasmic reticulum]

330. KLMA_10527_OG_M1_ERNG_FLII_NG_Rot2p_complex ER Glycan trimming II (KLMA_10527_ERNG_FLII_NG_sec_Rot2p_complex)
   H2O[endoplasmic reticulum] + KLMA_10527_OG_M1_G2M9 [endoplasmic reticulum] => D-glucose[endoplasmic reticulum] + KLMA_10527_OG_M1_G1M9 [endoplasmic reticulum]

331. KLMA_10527_OG_M1_ERNG_FLIII_NG_Rot2p_complex ER Glycan trimming III (KLMA_10527_ERNG_FLIII_NG_sec_Rot2p_complex)
   H2O[endoplasmic reticulum] + KLMA_10527_OG_M1_G1M9 [endoplasmic reticulum] => D-glucose[endoplasmic reticulum] + KLMA_10527_OG_M1_M9 [endoplasmic reticulum]

332. KLMA_10527_OG_M1_ERNG_FLIV_NG_Mns1p_complex ER demanosylation I (KLMA_10527_ERNG_FLIV_NG_sec_Mns1p_complex)
   H2O[endoplasmic reticulum] + KLMA_10527_OG_M1_M9 [endoplasmic reticulum] => D-mannose [endoplasmic reticulum] + KLMA_10527_OG_M1_M8 [endoplasmic reticulum]

333. KLMA_10527_OG_M1_M8_COPII_TransM_ERGL1B_sec_Sec12p_Sar1p_Sec23p_Sec24p_Bet1p_Bos1p_complex Pre budding complex forming for soluble proteins (KLMA_10527_COPII_TransM_ERGL1B_sec_Sec12p_Sar1p_Sec23p_Sec24p_Bet1p_Bos1p_complex)
   H2O[endoplasmic reticulum] + GTP [endoplasmic reticulum] + KLMA_10527_OG_M1_M8 [endoplasmic reticulum] => H+[endoplasmic reticulum] + GDP [endoplasmic reticulum] + phosphate [endoplasmic reticulum] + KLMA_10527_OG_M1_M8_COP_coated [endoplasmic reticulum]

334. KLMA_10527_OG_M1_M8_COPII_common_ERGLA_Sec12p_Sar1p_Sec23p_Sec24p_Erv29p COPII formation (KLMA_10527_COPII_ERGL_sec_Sec13p_Sec31p_Sec16p_Sed4p_Sec5p_Sec17p_complex)
   KLMA_10527_OG_M1_M8_COP_coated [endoplasmic reticulum] => KLMA 10527 OG M1 M8 COP coated [cytoplasm]

335. KLMA_10527_OG_M1_M8_COPII_common_ERGLA_Ypt1p_Uso1p_bug1p_Bet3p_Bet5p_Trs20p_Trs23p_Trs31p_Trs33p COPII fusion (KLMA_10527_COPII_ERGL_sec_Ypt1p_Uso1p_bug1p_Bet3p_Bet5p_Trs20p_Trs23p_Trs31p_Trs33p_complex)
   H2O [cytoplasm] + GTP [cytoplasm] + KLMA 10527 OG M1 M8 COP coated [cytoplasm] => H+ [cytoplasm] + phosphate [cytoplasm] + GDP [cytoplasm] + KLMA 10527 OG M1 M8[Golgi] [Golgi]

336. KLMA 10527 OG M1 M9 ERAD misfold sec Kar2p complex (KLMA_10527_misfold_ERAD_sec_Kar2p_complex)
   9 H2O[endoplasmic reticulum] + 9 ATP [endoplasmic reticulum] + KLMA_10527_OG_M1_M9 [endoplasmic reticulum] => 9 H+[endoplasmic reticulum] + 9 phosphate [endoplasmic reticulum] + 9 ADP [endoplasmic reticulum] + KLMA_10527_OG_M1_M9_misf [endoplasmic reticulum]

337. KLMA_10545_ERNG_NG_OSTC_complex ER N-glycosylation (KLMA_10545_ERNG_NG_sec_OSTC_complex)
   Glucose(3)Mannose(9)GlucoseNAc(2)-PP-dolichol [endoplasmic reticulum] + KLMA_10545 [endoplasmic reticulum] => dolichyl phosphate[endoplasmic reticulum] + KLMA_10545_G3M9 [endoplasmic reticulum]

338. KLMA_10545_ERNG_FLI_NG_Cwh41p_complex ER Glycan trimming I (KLMA_10545_ERNG_FLI_NG_sec_Cwh41p_complex)
   H2O[endoplasmic reticulum] + KLMA_10545_G3M9 [endoplasmic reticulum] => D-glucose[endoplasmic reticulum] + KLMA_10545_G2M9 [endoplasmic reticulum]

339. KLMA_10545_ERNG_FLII_NG_Rot2p_complex ER Glycan trimming II (KLMA_10545_ERNG_FLII_NG_sec_Rot2p_complex)
   H2O[endoplasmic reticulum] + KLMA_10545_G2M9 [endoplasmic reticulum] => D-glucose[endoplasmic reticulum] + KLMA_10545_G1M9 [endoplasmic reticulum]

340. KLMA_10545_ERNG_FLIII_NG_Rot2p_complex ER Glycan trimming III (KLMA_10545_ERNG_FLIII_NG_sec_Rot2p_complex)
   H2O[endoplasmic reticulum] + KLMA_10545_G1M9 [endoplasmic reticulum] => D-glucose[endoplasmic reticulum] + KLMA_10545_M9 [endoplasmic reticulum]

341. KLMA_10545_ERNG_FLIV_NG_Mns1p_complex ER demanosylation I (KLMA_10545_ERNG_FLIV_NG_sec_Mns1p_complex)
   H2O[endoplasmic reticulum] + KLMA_10545_M9 [endoplasmic reticulum] => D-mannose [endoplasmic reticulum] + KLMA_10545_M8 [endoplasmic reticulum]

342. KLMA_10545_M8_COPII_TransM_ERGL1B_sec_Sec12p_Sar1p_Sec23p_Sec24p_Bet1p_Bos1p_complex Pre budding complex forming for soluble proteins (KLMA_10545_COPII_TransM_ERGL1B_sec_Sec12p_Sar1p_Sec23p_Sec24p_Bet1p_Bos1p_complex)
   H2O[endoplasmic reticulum] + GTP [endoplasmic reticulum] + KLMA_10545_M8 [endoplasmic reticulum] => H+[endoplasmic reticulum] + GDP [endoplasmic reticulum] + phosphate [endoplasmic reticulum] + KLMA_10545_M8_COP_coated [endoplasmic reticulum]

343. KLMA_10545_M8_COPII_common_ERGLA_Sec12p_Sar1p_Sec23p_Sec24p_Erv29p COPII formation (KLMA_10545_COPII_ERGL_sec_Sec13p_Sec31p_Sec16p_Sed4p_Sec5p_Sec17p_complex)
   KLMA_10545_M8_COP_coated [endoplasmic reticulum] => KLMA 10545 M8 COP coated [cytoplasm]

344. KLMA_10545_M8_COPII_common_ERGLA_Ypt1p_Uso1p_bug1p_Bet3p_Bet5p_Trs20p_Trs23p_Trs31p_Trs33p COPII fusion (KLMA_10545_COPII_ERGL_sec_Ypt1p_Uso1p_bug1p_Bet3p_Bet5p_Trs20p_Trs23p_Trs31p_Trs33p_complex)
   H2O [cytoplasm] + GTP [cytoplasm] + KLMA 10545 M8 COP coated [cytoplasm] => H+ [cytoplasm] + phosphate [cytoplasm] + GDP [cytoplasm] + KLMA 10545 M8[Golgi] [Golgi]

345. KLMA 10545 M9 ERAD misfold sec Kar2p complex (KLMA_10545_misfold_ERAD_sec_Kar2p_complex)
   14 H2O[endoplasmic reticulum] + 14 ATP [endoplasmic reticulum] + KLMA_10545_M9 [endoplasmic reticulum] => 14 H+[endoplasmic reticulum] + 14 phosphate [endoplasmic reticulum] + 14 ADP [endoplasmic reticulum] + KLMA_10545_M9_misf [endoplasmic reticulum]

346. KLMA_10546_ERNG_NG_OSTC_complex ER N-glycosylation (KLMA_10546_ERNG_NG_sec_OSTC_complex)
   2 Glucose(3)Mannose(9)GlucoseNAc(2)-PP-dolichol [endoplasmic reticulum] + KLMA_10546 [endoplasmic reticulum] => 2 dolichyl phosphate[endoplasmic reticulum] + KLMA_10546_G3M9 [endoplasmic reticulum]

347. KLMA_10546_ERNG_FLI_NG_Cwh41p_complex ER Glycan trimming I (KLMA_10546_ERNG_FLI_NG_sec_Cwh41p_complex)
   2 H2O[endoplasmic reticulum] + KLMA_10546_G3M9 [endoplasmic reticulum] => 2 D-glucose[endoplasmic reticulum] + KLMA_10546_G2M9 [endoplasmic reticulum]

348. KLMA_10546_ERNG_FLII_NG_Rot2p_complex ER Glycan trimming II (KLMA_10546_ERNG_FLII_NG_sec_Rot2p_complex)
   2 H2O[endoplasmic reticulum] + KLMA_10546_G2M9 [endoplasmic reticulum] => 2 D-glucose[endoplasmic reticulum] + KLMA_10546_G1M9 [endoplasmic reticulum]

349. KLMA_10546_ERNG_FLIII_NG_Rot2p_complex ER Glycan trimming III (KLMA_10546_ERNG_FLIII_NG_sec_Rot2p_complex)
   2 H2O[endoplasmic reticulum] + KLMA_10546_G1M9 [endoplasmic reticulum] => 2 D-glucose[endoplasmic reticulum] + KLMA_10546_M9 [endoplasmic reticulum]

350. KLMA_10546_ERNG_FLIV_NG_Mns1p_complex ER demanosylation I (KLMA_10546_ERNG_FLIV_NG_sec_Mns1p_complex)
   2 H2O[endoplasmic reticulum] + KLMA_10546_M9 [endoplasmic reticulum] => 2 D-mannose [endoplasmic reticulum] + KLMA_10546_M8 [endoplasmic reticulum]

351. KLMA_10546_M8_COPII_TransM_ERGL1B_sec_Sec12p_Sar1p_Sec23p_Sec24p_Bet1p_Bos1p_complex Pre budding complex forming for soluble proteins (KLMA_10546_COPII_TransM_ERGL1B_sec_Sec12p_Sar1p_Sec23p_Sec24p_Bet1p_Bos1p_complex)
   H2O[endoplasmic reticulum] + GTP [endoplasmic reticulum] + KLMA_10546_M8 [endoplasmic reticulum] => H+[endoplasmic reticulum] + GDP [endoplasmic reticulum] + phosphate [endoplasmic reticulum] + KLMA_10546_M8_COP_coated [endoplasmic reticulum]

352. KLMA_10546_M8_COPII_common_ERGLA_Sec12p_Sar1p_Sec23p_Sec24p_Erv29p COPII formation (KLMA_10546_COPII_ERGL_sec_Sec13p_Sec31p_Sec16p_Sed4p_Sec5p_Sec17p_complex)
   KLMA_10546_M8_COP_coated [endoplasmic reticulum] => KLMA 10546 M8 COP coated [cytoplasm]

353. KLMA_10546_M8_COPII_common_ERGLA_Ypt1p_Uso1p_bug1p_Bet3p_Bet5p_Trs20p_Trs23p_Trs31p_Trs33p COPII fusion (KLMA_10546_COPII_ERGL_sec_Ypt1p_Uso1p_bug1p_Bet3p_Bet5p_Trs20p_Trs23p_Trs31p_Trs33p_complex)
   H2O [cytoplasm] + GTP [cytoplasm] + KLMA 10546 M8 COP coated [cytoplasm] => H+ [cytoplasm] + phosphate [cytoplasm] + GDP [cytoplasm] + KLMA 10546 M8[Golgi] [Golgi]

354. KLMA 10546 M9 ERAD misfold sec Kar2p complex (KLMA_10546_misfold_ERAD_sec_Kar2p_complex)
   14 H2O[endoplasmic reticulum] + 14 ATP [endoplasmic reticulum] + KLMA_10546_M9 [endoplasmic reticulum] => 14 H+[endoplasmic reticulum] + 14 phosphate [endoplasmic reticulum] + 14 ADP [endoplasmic reticulum] + KLMA_10546_M9_misf [endoplasmic reticulum]

355. KLMA_10547_OG_M1_ERNG_NG_OSTC_complex ER N-glycosylation (KLMA_10547_ERNG_NG_sec_OSTC_complex)
   Glucose(3)Mannose(9)GlucoseNAc(2)-PP-dolichol [endoplasmic reticulum] + KLMA_10547_OG_M1 [endoplasmic reticulum] => dolichyl phosphate[endoplasmic reticulum] + KLMA_10547_OG_M1_G3M9 [endoplasmic reticulum]

356. KLMA_10547_OG_M1_ERNG_FLI_NG_Cwh41p_complex ER Glycan trimming I (KLMA_10547_ERNG_FLI_NG_sec_Cwh41p_complex)
   H2O[endoplasmic reticulum] + KLMA_10547_OG_M1_G3M9 [endoplasmic reticulum] => D-glucose[endoplasmic reticulum] + KLMA_10547_OG_M1_G2M9 [endoplasmic reticulum]

357. KLMA_10547_OG_M1_ERNG_FLII_NG_Rot2p_complex ER Glycan trimming II (KLMA_10547_ERNG_FLII_NG_sec_Rot2p_complex)
   H2O[endoplasmic reticulum] + KLMA_10547_OG_M1_G2M9 [endoplasmic reticulum] => D-glucose[endoplasmic reticulum] + KLMA_10547_OG_M1_G1M9 [endoplasmic reticulum]

358. KLMA_10547_OG_M1_ERNG_FLIII_NG_Rot2p_complex ER Glycan trimming III (KLMA_10547_ERNG_FLIII_NG_sec_Rot2p_complex)
   H2O[endoplasmic reticulum] + KLMA_10547_OG_M1_G1M9 [endoplasmic reticulum] => D-glucose[endoplasmic reticulum] + KLMA_10547_OG_M1_M9 [endoplasmic reticulum]

359. KLMA_10547_OG_M1_ERNG_FLIV_NG_Mns1p_complex ER demanosylation I (KLMA_10547_ERNG_FLIV_NG_sec_Mns1p_complex)
   H2O[endoplasmic reticulum] + KLMA_10547_OG_M1_M9 [endoplasmic reticulum] => D-mannose [endoplasmic reticulum] + KLMA_10547_OG_M1_M8 [endoplasmic reticulum]

360. KLMA_10547_OG_M1_M8_COPII_TransM_ERGL1B_sec_Sec12p_Sar1p_Sec23p_Sec24p_Bet1p_Bos1p_complex Pre budding complex forming for soluble proteins (KLMA_10547_COPII_TransM_ERGL1B_sec_Sec12p_Sar1p_Sec23p_Sec24p_Bet1p_Bos1p_complex)
   H2O[endoplasmic reticulum] + GTP [endoplasmic reticulum] + KLMA_10547_OG_M1_M8 [endoplasmic reticulum] => H+[endoplasmic reticulum] + GDP [endoplasmic reticulum] + phosphate [endoplasmic reticulum] + KLMA_10547_OG_M1_M8_COP_coated [endoplasmic reticulum]

361. KLMA_10547_OG_M1_M8_COPII_common_ERGLA_Sec12p_Sar1p_Sec23p_Sec24p_Erv29p COPII formation (KLMA_10547_COPII_ERGL_sec_Sec13p_Sec31p_Sec16p_Sed4p_Sec5p_Sec17p_complex)
   KLMA_10547_OG_M1_M8_COP_coated [endoplasmic reticulum] => KLMA 10547 OG M1 M8 COP coated [cytoplasm]

362. KLMA_10547_OG_M1_M8_COPII_common_ERGLA_Ypt1p_Uso1p_bug1p_Bet3p_Bet5p_Trs20p_Trs23p_Trs31p_Trs33p COPII fusion (KLMA_10547_COPII_ERGL_sec_Ypt1p_Uso1p_bug1p_Bet3p_Bet5p_Trs20p_Trs23p_Trs31p_Trs33p_complex)
   H2O [cytoplasm] + GTP [cytoplasm] + KLMA 10547 OG M1 M8 COP coated [cytoplasm] => H+ [cytoplasm] + phosphate [cytoplasm] + GDP [cytoplasm] + KLMA 10547 OG M1 M8[Golgi] [Golgi]

363. KLMA 10547 OG M1 M9 ERAD misfold sec Kar2p complex (KLMA_10547_misfold_ERAD_sec_Kar2p_complex)
   14 H2O[endoplasmic reticulum] + 14 ATP [endoplasmic reticulum] + KLMA_10547_OG_M1_M9 [endoplasmic reticulum] => 14 H+[endoplasmic reticulum] + 14 phosphate [endoplasmic reticulum] + 14 ADP [endoplasmic reticulum] + KLMA_10547_OG_M1_M9_misf [endoplasmic reticulum]

364. KLMA_10559_OG_M1_ERNG_NG_OSTC_complex ER N-glycosylation (KLMA_10559_ERNG_NG_sec_OSTC_complex)
   5 Glucose(3)Mannose(9)GlucoseNAc(2)-PP-dolichol [endoplasmic reticulum] + KLMA_10559_OG_M1 [endoplasmic reticulum] => 5 dolichyl phosphate[endoplasmic reticulum] + KLMA_10559_OG_M1_G3M9 [endoplasmic reticulum]

365. KLMA_10559_OG_M1_ERNG_FLI_NG_Cwh41p_complex ER Glycan trimming I (KLMA_10559_ERNG_FLI_NG_sec_Cwh41p_complex)
   5 H2O[endoplasmic reticulum] + KLMA_10559_OG_M1_G3M9 [endoplasmic reticulum] => 5 D-glucose[endoplasmic reticulum] + KLMA_10559_OG_M1_G2M9 [endoplasmic reticulum]

366. KLMA_10559_OG_M1_ERNG_FLII_NG_Rot2p_complex ER Glycan trimming II (KLMA_10559_ERNG_FLII_NG_sec_Rot2p_complex)
   5 H2O[endoplasmic reticulum] + KLMA_10559_OG_M1_G2M9 [endoplasmic reticulum] => 5 D-glucose[endoplasmic reticulum] + KLMA_10559_OG_M1_G1M9 [endoplasmic reticulum]